Sphingolipid metabolism in an organism or community that the file does not name
Subsystem of EintestinalisATCC50506 (maureencarey/paradigm), a genome-scale metabolic model of an organism or community that the file does not name. It holds 5 reactions and 3 genes.
The model file names no subsystems; reactions are grouped by the subsystem or pathway that their identifiers have in BiGG, VMH, KEGG or MetaCyc, so a group may be only a fragment of its pathway.

1. Ceramide 2 synthase  26C
   Hexacosanoyl CoA n C260CoA + Phytosphingosine => Ceramide 2 Phytosphingosinen C260 + CoA + H+  (cytosol)
   Genes: Eint_081340-t26_1-p1

2. Ceramide 1 synthase  26C
   Hexacosanoyl CoA n C260CoA + Sphinganine => Ceramide 1 Sphinganinen C260 + CoA + H+  (cytosol)
   Genes: Eint_081340-t26_1-p1

3. Ceramide 1 synthase  24C
   Sphinganine + Tetracosanoyl CoA n C240CoA => Ceramide 1 Sphinganinen C240 + CoA + H+  (cytosol)
   Genes: Eint_081340-t26_1-p1

4. Serine C palmitoyltransferase, EC 2.3.1.50
   H+ + Palmitoyl-CoA (n-C16:0CoA) + L-Serine => 3 Dehydrosphinganine + CO2 + CoA  (cytosol)
   Genes: Eint_020800-t26_1-p1 and Eint_050750-t26_1-p1

5. Ceramide 2 synthase  24C
   Phytosphingosine + Tetracosanoyl CoA n C240CoA => Ceramide 2 Phytosphingosinen C240 + CoA + H+  (cytosol)
   Genes: Eint_081340-t26_1-p1

Genes: Eint_081340-t26_1-p1, Eint_020800-t26_1-p1, Eint_050750-t26_1-p1